# De Novo Triacylglycerol Biosynthesis TG(16:1(9Z)/20:5(5Z,8Z,11Z,14Z,17Z)/22:5(4Z,7Z,10Z,13Z,16Z)) (SMP0089763, PW090783)

Organism: Rattus norvegicus
Category: Metabolic
Propagated by homology from PW022495

## Description
A triglyceride (TG, triacylglycerol, TAG, or triacylglyceride) is an ester derived from glycerol and three fatty acids. Triglycerides are the main constituents of body fat in humans and other animals, as well as vegetable fat. They are also present in the blood to enable the bidirectional transference of adipose fat and blood glucose from the liver, and are a major component of human skin oils (Wikipedia). De novo biosynthesis of triglycerides is also known as the phosphatidic acid pathway, and it is mainly associated with the liver and adipose tissue. All membrane-localized enzymes are coloured dark green in the image. First, dihydroxyacetone phosphate (or glycerone phosphate) from glycolysis is used by the cytosolic enzyme glycerol-3-phosphate dehydrogenase [NAD(+)] to synthesize sn-glycerol 3-phosphate. Second, the mitochondrial outer membrane enzyme glycerol-3-phosphate acyltransferase esterifies an acyl-group to the sn-1 position of sn-glycerol 3-phosphate to form 1-acyl-sn-glycerol 3-phosphate (lysophosphatidic acid or LPA). The next three steps are localized to the endoplasmic reticulum membrane. The enzyme 1-acyl-sn-glycerol-3-phosphate acyltransferase converts LPA into phosphatidic acid (1,2-diacyl-sn-glycerol 3-phosphate) by esterifying an acyl-group to the sn-2 position of the glycerol backbone. Next, magnesium-dependent phosphatidate phosphatase catalyzes the conversion of phosphatidic acid into diacylglycerol. Last, the enzyme diacylglycerol O-acyltransferase synthesizes triacylglycerol from diacylglycerol and a fatty acyl-CoA.

## Steps
1. NADH + Dihydroxyacetone phosphate + Hydrogen Ion => NAD + Glycerol 3-phosphate; enzyme: Glycerol-3-phosphate dehydrogenase [NAD(+)], cytoplasmic (Gpd1l)
2. Palmitoleyl-CoA + Glycerol 3-phosphate => Coenzyme A + LPA(16:1(9Z)/0:0); enzyme: Glycerol-3-phosphate acyltransferase 2, mitochondrial (Gpat2)
3. Transport: LPA(16:1(9Z)/0:0) [Mitochondrial Outer Membrane] => LPA(16:1(9Z)/0:0) [Endoplasmic Reticulum Membrane]
4. Eicosapentaenoyl-CoA + LPA(16:1(9Z)/0:0) => Coenzyme A + PA(16:1(9Z)/20:5(5Z,8Z,11Z,14Z,17Z)); enzyme: 1-acylglycerol-3-phosphate O-acyltransferase 1
5. Water + PA(16:1(9Z)/20:5(5Z,8Z,11Z,14Z,17Z)) => DG(16:1(9Z)/20:5(5Z,8Z,11Z,14Z,17Z)/0:0) + Phosphate; enzyme: Lipin 2
6. Osbondoyl-CoA + DG(16:1(9Z)/20:5(5Z,8Z,11Z,14Z,17Z)/0:0) => Coenzyme A + TG(16:1(9Z)/20:5(5Z,8Z,11Z,14Z,17Z)/22:5(4Z,7Z,10Z,13Z,16Z)); enzyme: Diacylglycerol O-acyltransferase (Dgat1)

## Linked pathways
Glycolysis via Dihydroxyacetone phosphate

## Proteins
Glycerol-3-phosphate dehydrogenase [NAD(+)] (Gpd1l, D3ZAP9); Glycerol-3-phosphate acyltransferase 2, mitochondrial (Gpat2, D3ZI76); 1-acylglycerol-3-phosphate O-acyltransferase 1; Lipin 2; Diacylglycerol O-acyltransferase 1 (Dgat1, Q9ERM3)

## Metabolites
Coenzyme A; DG(16:1(9Z)/20:5(5Z,8Z,11Z,14Z,17Z)/0:0); Dihydroxyacetone phosphate; Eicosapentaenoyl-CoA; Glycerol 3-phosphate; Hydrogen Ion; LPA(16:1(9Z)/0:0); NAD; NADH; Osbondoyl-CoA; PA(16:1(9Z)/20:5(5Z,8Z,11Z,14Z,17Z)); Palmitoleyl-CoA; Phosphate; TG(16:1(9Z)/20:5(5Z,8Z,11Z,14Z,17Z)/22:5(4Z,7Z,10Z,13Z,16Z)); Water